Organism: Bos taurus
Category: Metabolite Pathway / Metabolic
Propagated by homology from SMP0019097

Description:
A triglyceride (TG, triacylglycerol, TAG, or triacylglyceride) is an ester derived from glycerol and three fatty acids. Triglycerides are the main constituents of body fat in humans and other animals, as well as vegetable fat. They are also present in the blood to enable the bidirectional transference of adipose fat and blood glucose from the liver, and are a major component of human skin oils. (Wikipedia) De novo biosynthesis of triglycerides is also known as the phosphatidic acid pathway, and it is mainly associated with the liver and adipose tissue. All membrane-localized enzymes are coloured dark green in the image. First, dihydroxyacetone phosphate (or glycerone phosphate) from glycolysis is used by the cytosolic enzyme glycerol-3-phosphate dehydrogenase [NAD(+)] to synthesize sn-glycerol 3-phosphate. Second, the mitochondrial outer membrane enzyme glycerol-3-phosphate acyltransferase esterifies an acyl-group to the sn-1 position of sn-glycerol 3-phosphate to form 1-acyl-sn-glycerol 3-phosphate (lysophosphatidic acid or LPA). The next three steps are localized to the endoplasmic reticulum membrane. The enzyme 1-acyl-sn-glycerol-3-phosphate acyltransferase converts LPA into phosphatidic acid (1,2-diacyl-sn-glycerol 3-phosphate) by esterifying an acyl-group to the sn-2 position of the glycerol backbone. Next, magnesium-dependent phosphatidate phosphatase catalyzes the conversion of phosphatidic acid into diacylglycerol. Last, the enzyme diacylglycerol O-acyltransferase synthesizes triacylglycerol from diacylglycerol and a fatty acyl-CoA.

Reactions among these elements:
1. Dihydroxyacetone phosphate + NADH => Glycerol 3-phosphate + NAD; enzyme: Glycerol-3-phosphate dehydrogenase [NAD(+)], cytoplasmic (GPD1)
2. Eicosanoyl-CoA + Glycerol 3-phosphate => Coenzyme A + LysoPA(20:0/0:0); enzyme: Glycerol-3-phosphate acyltransferase (GNPAT)
3. LysoPA(20:0/0:0) + Oleoyl-CoA => Coenzyme A + PA(20:0/18:1(9Z)); enzyme: 1-Acyl-sn-glycerol-3-phosphate acyltransferase
4. PA(20:0/18:1(9Z)) + Water => DG(20:0/18:1(9Z)/0:0) + Phosphate; enzyme: Phosphatidate phosphatase
5. DG(20:0/18:1(9Z)/0:0) + Gondoyl-CoA => TG(20:0/18:1(9Z)/20:1(11Z)) + Coenzyme A; enzyme: Diacylglycerol O-acyltransferase

Proteins:
Glycerol-3-phosphate dehydrogenase [NAD(+)], cytoplasmic (GPD1, Q5EA88)

Metabolites:
Coenzyme A; DG(20:0/18:1(9Z)/0:0); Dihydroxyacetone phosphate; Eicosanoyl-CoA; Glycerol 3-phosphate; Gondoyl-CoA; Hydrogen Ion; LysoPA(20:0/0:0); NAD; NADH; Oleoyl-CoA; PA(20:0/18:1(9Z)); Phosphate; TG(20:0/18:1(9Z)/20:1(11Z)); Water

References:
PMID 16305752, PMID 16276094, PMID 11860120, PMID 19393038, PMID 11827942, PMID 12077321

Pathway: De Novo Triacylglycerol Biosynthesis TG(20:0/18:1(9Z)/20:1(11Z)) (SMP0152759)